AGORA2 Campylobacter coli H8: N-glycan degradation
Organism: Campylobacter coli H8
4 reactions and 4 genes.

- N4-(Acetyl-Beta-D-Glucosaminyl)Asparagine + Water <-> N-acetyl-D-glucosamine + L-asparagine in the cytosol. 1-beta-Aspartyl-N-acetyl-D-glucosaminylamine L-asparaginohydrolase, encoded by FOC43_RS01325.
- CMP-N-acetyl-beta-neuraminate(2-) + alpha-N-acetylneuraminosyl-(2->3)-beta-D-galactosyl-(1->4)-beta-D-glucosylceramide(1-) <-> CMP + GD3 + proton in the cytosol. CMP-N-acetylneuraminate:alpha-N-acetylneuraminyl-2,3-beta-D-galactoside alpha-2,8-N-acetylneuraminyltransferase, encoded by CCO93_RS02770.
- alpha-N-Acetylneuraminyl-2,3-beta-D-galactosyl-R + CMP-N-acetyl-beta-neuraminate(2-) <-> alpha-N-Acetylneuraminyl-2,8-alpha-N-acetylneuraminyl-2,3-beta-D- galactosyl-R + CMP + proton in the cytosol. CMP-N-acetylneuraminate:alpha-N-acetylneuraminyl-2,3-beta-D-galactoside alpha-2,8-N-acetylneuraminyltransferase, encoded by CCO93_RS02770.
- D-Galactosyl-1,4-beta-D-glucosyl-R + UDP-D-galactose(2-) <-> D-Galactosyl-1,3-beta-D-galactosyl-1,4-beta-D-glucosyl-R + proton + UDP in the cytosol. UDP-alpha-D-galactose:D-galactosyl-(1->4)-beta-D-glucosyl-R 3-beta-galactosyltransferase, encoded by WP_002778080.1 or CCO93_RS05540.

Genes: FOC43_RS01325, CCO93_RS02770, WP_002778080.1, CCO93_RS05540